L-phenylalanine degradation III in an organism or community that the file does not name
Subsystem of bin_086 (David-Lee86/min-com-choc), a genome-scale metabolic model of an organism or community that the file does not name. It holds 4 reactions and 3 genes.

1. L-Phenylalanine:2-oxoglutarate aminotransferase (RXN-10814)
   L-phenylalanine + 2-oxoglutarate <=> 3-phenyl-2-oxopropanoate + L-glutamate  (cytosol)
   Genes: (bin_086_contig5_1341_2564_+) or (bin_086_contig4_28065_29597_-)

2. Phenylpyruvate carboxy-lyase (PHENYLPYRUVATE-DECARBOXYLASE-RXN)
   3-phenyl-2-oxopropanoate + H+ => phenylacetaldehyde + CO2  (cytosol)

3. Phenylethylalcohol:NAD+ oxidoreductase (RXN-7700)
   2-phenylethanol + NAD+ <=> H+ + phenylacetaldehyde + NADH  (cytosol)
   Genes: bin_086_contig1_61733_62911_+

4. L-Phenylalanine(L-histidine):pyruvate aminotransferase (2.6.1.58-RXN)
   L-phenylalanine + pyruvate <=> 3-phenyl-2-oxopropanoate + L-alanine  (cytosol)
   Genes: bin_086_contig5_1341_2564_+

Genes: bin_086_contig5_1341_2564_+, bin_086_contig4_28065_29597_-, bin_086_contig1_61733_62911_+